One subsystem of GCF_964239715.1 (pascalaldo/bigg_models_data), a genome-scale metabolic model of an organism or community that the file does not name: 4 reactions and 3 genes.
The model file names no subsystems; reactions are grouped by the subsystem or pathway that their identifiers have in BiGG, VMH, KEGG or MetaCyc, so a group may be only a fragment of its pathway.

1. Dihydrodipicolinate reductase (NADH) reversible, EC 1.3.1.26
   2,3-Dihydrodipicolinate + H+ + NADH → NAD+ + 2,3,4,5-Tetrahydrodipicolinate  (cytosol)
   Genes: CLOINNGCF_964239715_03825

2. L-2,3,4,5-tetrahydrodipicolinate N2-acetyltransferase, EC 2.3.1.-, 2.3.1.89
   Acetyl-CoA + H2O + 2,3,4,5-Tetrahydrodipicolinate ⇌ CoA + N-Acetyl-L-2-amino-6-oxopimelate  (cytosol)
   Genes: CLOINNGCF_964239715_03830

3. E N-acetyl-L,L-diaminopimelate aminotransferase, EC 2.6.1.-
   L-Glutamate + N-Acetyl-L-2-amino-6-oxopimelate ⇌ 2-Oxoglutarate + N6-Acetyl-LL-2,6-diaminoheptanedioate  (cytosol)

4. N-acetyl-L,L-diaminopimelate deacetylase, EC 3.5.1.47
   H2O + N6-Acetyl-LL-2,6-diaminoheptanedioate ⇌ LL-2,6-Diaminoheptanedioate + Acetate  (cytosol)
   Genes: CLOINNGCF_964239715_03800

Subsystem: Lysine biosynthesis